blankName (QuantitativeBiology/ai-hackathon-humangem): genome-scale metabolic model of Homo sapiens
File medium-a339b0701b854c39_human1-1.19.0_P1.xml.gz in the GitHub repository QuantitativeBiology/ai-hackathon-humangem.
release_status: release candidate (P1 per D11; built before T1)
model_id: medium-a339b0701b854c39
medium_source_tier: attribution:38;onboarded_sensitivity:1
git_commit: b200324e1cd2eb5a760e6213f188eb33fa0dc7ac
input_shas: {"data/Human1/data/metabolicTasks/metabolicTasks_Essential.txt": "d0c58503fc44d1eb49ea1b89f4cc90930a06bcd2c3972083c0986cfb126a0f18", "data/Human1/model/Human-GEM.xml": "5aa161fbd52e79051dc445d87965db0716219d95ef1a6f0a8c5bd51fd60e075c", "data/depmap/Model.csv": "65eb1895800e71a963a3ab56e5d08c8d006cb0d9e7aa68f7e34a3810a2a3cbc7", "results/m6/scores/line_assignment.tsv": "ab0faa7b5b4e8f2638fa814d20a967f53edde7b82baa792d1dd3f9807e734858", "results/m6/scores/w3_mev.tsv": "4fe6bb5a8dc5f4cb22319287ccb9749cf267674bc22f215240058f236331fefd", "results/m6/sweeps/catalog.tsv": "c7b906bf2b31340fcab1f5ac0510a2916bcaadc822383a0125911048721d9cb2", "results/m6/sweeps/ratio_r_human1.parquet": "71267b89b247793898f6e0441612e83dab223c53a9e14b6c5fe95c3cf17b7f18", "results/w2/controls/line_sweeps.tsv": "404018a7ec576e3dcb1d0467f758dcf9653715e286636c5ee5119f5cb21af42e", "results/w2/floor/floor.tsv": "7f6f44ddbd1d82944560d7815f520bc904d41430d945d34d412e8da72434a4b2", "results/w2/floor/floor_mult.tsv": "c691d206f1c1b33ed5668b3e82b1ea71f10eee5f9927e2a7127300d4fbbc5e7b", "results/w2/floor/requirements.tsv": "8365032f180e4dd050ceeca50abae69f7211da5d52f5decb56c40dba2f5b74cc", "results/w2/ko/ratio_r_human1.parquet": "e8050295406794d739b071f669992063f03bebe6f98b47c296803bfe192722ad", "results/w2/media_library/compositions.tsv": "1ae56834254ba1991d25461e1d950962e00f6cd23a5f2ce0c72832d2b2cd8326", "results/w2/media_library/exchange_map.tsv": "b38111abb246e55955b4ca6b65869a3d8e0d84136679ab7c07f7549bf
repaired_reactions: none (generic parent; no context family, nothing pruned or re-opened)
flags: W3-D1;W3-MEV;W2-SHUF;W2-MOPEN
pipeline: P1 (RESEARCH_TREE D11): generic Human-GEM parent + W3 B-loo:cofactor_pool_biomass (the cofactor/vitamin pool species removed from the biomass reaction MAR13082) on the W2 documented medium M2(f=1) (base medium + supplements + serum model at f = 1), gate-free; no context family, no pruning, no repaired reactions; objective MAR13082

The model has 12971 reactions, 8455 metabolites and 2887 genes. Metabolites by compartment: cytosol 3341, extracellular 1660, endoplasmic reticulum 971, mitochondria 931, peroxisome 507, lysosome 452, Golgi apparatus 361, nucleus 212, inner mitochondria 20.

Subsystems (reactions, genes):
- Transport reactions: 4157, 563
- Exchange/demand reactions: 1658, 0
- Drug metabolism: 572, 55
- Fatty acid oxidation: 441, 70
- Bile acid biosynthesis: 256, 94
- Peptide metabolism: 242, 0
- Formation and hydrolysis of cholesterol esters: 179, 4
- Leukotriene metabolism: 170, 199
- Isolated: 158, 524
- Xenobiotics metabolism: 158, 110
- Phenylalanine, tyrosine and tryptophan biosynthesis: 157, 133
- Arachidonic acid metabolism: 138, 107
- Carnitine shuttle (endoplasmic reticular): 131, 7
- Sphingolipid metabolism: 131, 130
- Nucleotide metabolism: 125, 151
- Carnitine shuttle (mitochondrial): 112, 8
- Purine metabolism: 109, 136
- Glycerophospholipid metabolism: 102, 106
- Arginine and proline metabolism: 99, 58
- N-glycan metabolism: 95, 69
- Inositol phosphate metabolism: 93, 101
- Retinol metabolism: 93, 129
- Steroid metabolism: 92, 88
- Miscellaneous: 80, 95
- Tyrosine metabolism: 78, 60
- Pyrimidine metabolism: 76, 71
- Glycerolipid metabolism: 76, 65
- Keratan sulfate degradation: 76, 13
- Fatty acid biosynthesis: 75, 27
- Omega-3 fatty acid metabolism: 74, 52
- Prostaglandin biosynthesis: 71, 49
- Acyl-CoA hydrolysis: 68, 9
- Fatty acid activation (cytosolic): 67, 16
- Estrogen metabolism: 66, 68
- Folate metabolism: 64, 18
- Glycine, serine and threonine metabolism: 63, 59
- Eicosanoid metabolism: 60, 42
- Cholesterol metabolism: 60, 31
- Omega-6 fatty acid metabolism: 59, 38
- Keratan sulfate biosynthesis: 59, 22
- Carnitine shuttle (cytosolic): 57, 3
- Beta oxidation of even-chain fatty acids (mitochondrial): 57, 14
- Fatty acid activation (endoplasmic reticular): 55, 10
- Valine, leucine, and isoleucine metabolism: 53, 68
- Glycosphingolipid biosynthesis-lacto and neolacto series: 51, 27
- Vitamin E metabolism: 51, 55
- Fatty acid metabolism: 51, 7
- Beta oxidation of even-chain fatty acids (peroxisomal): 50, 9
- Blood group biosynthesis: 49, 16
- Pool reactions: 48, 11
- Cysteine and methionine metabolism: 46, 43
- Chondroitin / heparan sulfate biosynthesis: 45, 43
- Glycolysis / Gluconeogenesis: 44, 73
- Chondroitin sulfate degradation: 44, 17
- Lysine metabolism: 42, 49
- Alanine, aspartate and glutamate metabolism: 41, 35
- Starch and sucrose metabolism: 38, 31
- Amino sugar and nucleotide sugar metabolism: 38, 32
- Beta oxidation of unsaturated fatty acids (n-9) (peroxisomal): 38, 9
- Beta oxidation of odd-chain fatty acids (mitochondrial): 38, 11
- Glycosphingolipid biosynthesis-ganglio series: 37, 25
- Androgen metabolism: 36, 23
- Nicotinate and nicotinamide metabolism: 36, 46
- Protein degradation: 35, 20
- Linoleate metabolism: 35, 63
- Pyruvate metabolism: 34, 47
- Tricarboxylic acid cycle and glyoxylate/dicarboxylate metabolism: 34, 47
- Vitamin D metabolism: 34, 10
- Bile acid recycling: 33, 16
- Fatty acid biosynthesis (even-chain): 32, 6
- Fatty acid biosynthesis (unsaturated): 32, 15
- Glycosylphosphatidylinositol (GPI)-anchor biosynthesis: 31, 28
- Heparan sulfate degradation: 30, 13
- Fatty acid biosynthesis (odd-chain): 29, 1
- Porphyrin metabolism: 28, 22
- Cholesterol biosynthesis 1 (Bloch pathway): 27, 19
- Biopterin metabolism: 27, 12
- Pentose phosphate pathway: 26, 27
- Propanoate metabolism: 25, 43
- Glycosphingolipid metabolism: 25, 75
- Pantothenate and CoA metabolism: 25, 13
- Protein assembly: 24, 13
- Fructose and mannose metabolism: 23, 32
- Metabolism of other amino acids: 23, 28
- Beta oxidation of poly-unsaturated fatty acids (mitochondrial): 22, 8
- Galactose metabolism: 21, 26
- Aminoacyl-tRNA biosynthesis: 21, 21
- Acylglycerides metabolism: 21, 38
- Beta oxidation of unsaturated fatty acids (n-9) (mitochondrial): 21, 12
- Histidine metabolism: 20, 56
- Fatty acid elongation (even-chain): 20, 15
- Beta oxidation of phytanic acid (peroxisomal): 20, 13
- Serotonin and melatonin biosynthesis: 20, 54
- Phosphatidylinositol phosphate metabolism: 20, 22
- O-glycan metabolism: 19, 31
- Beta oxidation of di-unsaturated fatty acids (n-6) (peroxisomal): 18, 9
- Beta oxidation of di-unsaturated fatty acids (n-6) (mitochondrial): 18, 13
- Terpenoid backbone biosynthesis: 18, 15
- Artificial reactions: 18, 0
- Tryptophan metabolism: 17, 21
- Glutathione metabolism: 17, 32
- Beta oxidation of unsaturated fatty acids (n-7) (mitochondrial): 17, 12
- Pentose and glucuronate interconversions: 16, 14
- Beta-alanine metabolism: 16, 20
- Cholesterol biosynthesis 3 (Kandustch-Russell pathway): 16, 9
- Ether lipid metabolism: 16, 43
- Ascorbate and aldarate metabolism: 15, 10
- Beta oxidation of branched-chain fatty acids (mitochondrial): 13, 9
- Fatty acid elongation (odd-chain): 12, 15
- Fatty acid desaturation (even-chain): 12, 5
- Biotin metabolism: 12, 2
- Dietary fiber binding: 12, 0
- Glycosphingolipid biosynthesis-globo series: 11, 15
- Glucocorticoid biosynthesis: 11, 8
- Vitamin B6 metabolism: 11, 7
- Sulfur metabolism: 10, 10
- Oxidative phosphorylation: 10, 106
- ROS detoxification: 10, 4
- Ubiquinone synthesis: 10, 3
- Vitamin A metabolism: 10, 8
- Butanoate metabolism: 9, 18
- C5-branched dibasic acid metabolism: 9, 6
- Protein modification: 8, 8
- Carnitine shuttle (peroxisomal): 8, 7
- Beta oxidation of unsaturated fatty acids (n-7) (peroxisomal): 8, 9
- Riboflavin metabolism: 7, 13
- Thiamine metabolism: 7, 6
- Phenylalanine metabolism: 6, 3
- Lipoic acid metabolism: 4, 3
- Cholesterol biosynthesis 2: 4, 3
- Vitamin B12 metabolism: 4, 2
- Ubiquinone and other terpenoid-quinone biosynthesis: 4, 1
- Heme degradation: 3, 3
- Fatty acid desaturation (odd-chain): 2, 2
- Alkaloids biosynthesis: 2, 0
- Vitamin C metabolism: 2, 3
- Vitamin B2 metabolism: 2, 2
- Hippurate metabolism: 2, 0
- octane oxidation: 2, 3
- Toluene degradation: 2, 1
- Insect hormone biosynthesis: 2, 1
- Beta oxidation of odd-chain fatty acids (peroxisomal): 1, 0
- Glyoxylate and dicarboxylate metabolism: 1, 2
- Urea cycle: 1, 0
- Triacylglycerol synthesis: 1, 0
- Fatty acid degradation: 1, 1
- Pentose Phosphate Pathway: 1, 2

Biomass reaction Generic Human Biomass Reaction: 0.505626 alanine [cytosol] + 0.35926 arginine [cytosol] + 0.279425 asparagine [cytosol] + 0.352607 aspartate [cytosol] + 20.7045 ATP [cytosol] + 0.020401 cholesterol [cytosol] + 0.011658 CL pool [cytosol] + 0.039036 CTP [cytosol] + 0.046571 cysteine [cytosol] + 0.013183 dATP [nucleus] + 0.009442 dCTP [nucleus] + 0.009898 dGTP [nucleus] + 0.013091 dTTP [nucleus] + 0.275194 glucose-6-phosphate [cytosol] + 0.385872 glutamate [cytosol] + 0.325996 glutamine [cytosol] + 0.538891 glycine [cytosol] + 0.036117 GTP [cytosol] + 20.6508 H2O [cytosol] + 0.126406 histidine [cytosol] + 0.286078 isoleucine [cytosol] + 0.545544 leucine [cytosol] + 0.592114 lysine [cytosol] + 0.153018 methionine [cytosol] + 0.154463 PC-LD pool [cytosol] + 0.055374 PE-LD pool [cytosol] + 0.259466 phenylalanine [cytosol] + 0.023315 PI pool [cytosol] + 0.412484 proline [cytosol] + 0.005829 PS-LD pool [cytosol] + 0.392525 serine [cytosol] + 0.017486 SM pool [cytosol] + 0.31269 threonine [cytosol] + 0.013306 tryptophan [cytosol] + 0.159671 tyrosine [cytosol] + 0.053446 UTP [cytosol] + 0.352607 valine [cytosol] + 0.002914 PG-CL pool [cytosol] => 20.6508 ADP [cytosol] + 20.6508 H+ [cytosol] + 20.6508 Pi [cytosol] + biomass [cytosol]

Biomass reaction Biomass maintenance reaction without replication precursors: 0.50563 alanine + 0.35926 arginine + 0.27942 asparagine + 0.35261 aspartate + 20.7045 ATP + 0.020401 cholesterol + 0.011658 CL pool + 0.039036 CTP + 0.046571 cysteine + 0.27519 glucose-6-phosphate + 0.38587 glutamate + 0.326 glutamine + 0.53889 glycine + 0.036117 GTP + 20.6508 H2O + 0.12641 histidine + 0.28608 isoleucine + 0.54554 leucine + 0.59211 lysine + 0.15302 methionine + 0.15446 PC-LD pool + 0.055374 PE-LD pool + 0.25947 phenylalanine + 0.023315 PI pool + 0.41248 proline + 0.005829 PS-LD pool + 0.39253 serine + 0.017486 SM pool + 0.31269 threonine + 0.013306 tryptophan + 0.15967 tyrosine + 0.053446 UTP + 0.35261 valine + 0.002914 PG-CL pool => 20.6508 ADP + 20.6508 H+ + 20.6508 Pi + biomass